iMM1415 (opencobra/m_model_collection): O-Glycan biosynthesis
Organism: Mus musculus
13 reactions and 7 genes.
The model file names no subsystems; reactions are grouped by the subsystem or pathway that their identifiers have in BiGG, VMH, KEGG or MetaCyc, so a group may be only a fragment of its pathway.

- UDP-N-acetyl-D-glucosamine + Core2 g → GlcNAc-alpha-1,4-Core 2 + UDP C9H11N2O12P2 + H+ in the Golgi. Alpha 1,4-N-acetylglucosaminyltransferase, Golgi apparatus, encoded by A4gnt.
- Tn antigen g + UDP-N-acetyl-D-glucosamine → H+ + UDP C9H11N2O12P2 + Core3 g in the Golgi. Core 3 beta-GlcNAc-transferase, Golgi apparatus (EC 2.4.1.147), encoded by B3gnt6.
- UDP-N-acetyl-D-glucosamine + Core3 g → Core4 g + UDP C9H11N2O12P2 + H+ in the Golgi. Core 4 beta6-GalNAc-transferase, Golgi apparatus (EC 2.4.1.148), encoded by Gcnt3.
- Tn antigen g + UDP-N-acetyl-D-galactosamine → UDP C9H11N2O12P2 + Core5 g + H+ in the Golgi. Core 5 alpha-GalNAc-transferase, Golgi apparatus, no gene assigned.
- Tn antigen g + UDP-N-acetyl-D-glucosamine → Core6 g + UDP C9H11N2O12P2 + H+ in the Golgi. Core 6 beta-GlcNAc-transferase A, Golgi apparatus, encoded by Gcnt1.
- Core6 g + UDPgalactose → UDP C9H11N2O12P2 + F1alpha + H+ in the Golgi. N-acetylgalactosamine 4-beta-galactosyltransferase, Golgi apparatus, no gene assigned.
- Tn antigen g + UDP-N-acetyl-D-galactosamine → Core7 g + UDP C9H11N2O12P2 + H+ in the Golgi. Core 7 alpha-GalNAc-transferase, Golgi apparatus, no gene assigned.
- Tn antigen g + UDPgalactose → Core8 g + UDP C9H11N2O12P2 + H+ in the Golgi. N-acetylgalactosamine 3-alpha-galactosyltransferase, Golgi apparatus, no gene assigned.
- Tn antigen g + UDPgalactose → T antigen (core 1) + UDP C9H11N2O12P2 + H+ in the Golgi. N-acetylgalactosamine 3-beta-galactosyltransferase, Golgi apparatus (EC 2.4.1.122), encoded by C1galt1.
- T antigen (core 1) + UDP-N-acetyl-D-glucosamine → UDP C9H11N2O12P2 + GlcNAc-alpha-1,4-Core 1 + H+ in the Golgi. Alpha 1,4-N-acetylglucosaminyltransferase, Golgi apparatus, encoded by A4gnt.
- T antigen (core 1) + CMP-N-acetylneuraminate → CMP C9H12N3O8P + ST antigen g + H+ in the Golgi. Beta-galactoside alpha-2,3-sialyltransferase (T antigen), encoded by St3gal1 or St3gal1.
- CMP-N-acetylneuraminate + ST antigen g → CMP C9H12N3O8P + DsT antigen g + H+ in the Golgi. Alpha-N-acetylgalactosaminide alpha-2,6-sialyltransferase, encoded by St6galnac1.
- CMP-N-acetylneuraminate + Tn antigen g → CMP C9H12N3O8P + STn antigen g + H+ in the Golgi. Alpha-N-acetylgalactosaminide alpha-2,6-sialyltransferase (EC 2.4.99.3), encoded by St6galnac1.